A KEGG organism pathway
Organism: Shigella dysenteriae Sd197 (Prokaryotes > Bacteria > Enterobacteria > Shigella)
The steps and any description are KEGG's general ones. This genome's genes are matched to them by orthology.

Genes
* ygdP (SDY_3047): putative invasion protein [K08311; EC 3.6.1.-]
* rne (SDY_2067): RNase E [K08300; EC 3.1.26.12]
* rhlB (SDY_3969): putative ATP-dependent RNA helicase [K03732; EC 5.6.2.7]
* eno (SDY_2996): enolase [K01689; EC 4.2.1.11]
* pnp (SDY_3343): polynucleotide phosphorylase [K00962; EC 2.7.7.8]
* rhlE (SDY_0806): putative ATP-dependent RNA helicase [K11927; EC 5.6.2.7]
* vacB (SDY_4410): putative enzyme [K12573; EC 3.1.13.1]
* deaD (SDY_3341): inducible ATP-independent RNA helicase [K05592; EC 5.6.2.7]
* SDY_3582: hypothetical protein [K03654; EC 5.6.2.4]
* SDY_3586: hypothetical protein [K03654; EC 5.6.2.4]
* recQ (SDY_3921): ATP-dependent DNA helicase [K03654; EC 5.6.2.4]
* rho (SDY_3966): transcription termination factor Rho [K03628]
* pfkA (SDY_3831): 6-phosphofructokinase I [K00850; EC 2.7.1.11]
* dnaK (SDY_0013): chaperone Hsp70 [K04043]
* mopA (SDY_4449): GroEL [K04077; EC 5.6.1.7]
* hfq (SDY_4417): host factor I for bacteriophage Q beta replication [K03666]
* ppk (SDY_2690): polyphosphate kinase [K00937; EC 2.7.4.1]
* pcnB (SDY_0159): poly(A) polymerase I [K00970; EC 2.7.7.19]

The pathway described above: RNA degradation - Shigella dysenteriae Sd197
KEGG pathway sdy03018
Class: Genetic Information Processing > Folding, sorting and degradation
